Thiamine metabolism in Pseudomonas syringae pv. syringae (strain B728a)
Subsystem of Path2Models BMID000000140714, a genome-scale metabolic model of Pseudomonas syringae pv. syringae (strain B728a). It holds 12 reactions and 14 genes.
The model assigns no subsystems; reactions are grouped by the KEGG pathway of their KEGG reaction, so a group may be only a fragment of its pathway. Arrows are two-way because the pipeline did not curate directions.

1. glycine oxidase (MNXR17317_i), EC 1.4.3.19
   2-iminoacetate <=> glycine  (intracellular)
   Genes: Psyr_0721

2. L-cysteine:[ThiI] sulfurtransferase (MNXR48815_i), EC 2.8.1.7
   L-cysteine zwitterion + [Enzyme]-cysteine <=> L-alanine zwitterion + [Enzyme]-S-sulfanylcysteine  (intracellular)
   Genes: Psyr_0134 or Psyr_1237 or Psyr_3220

3. R07461 (MNXR17315_i)
   [Enzyme]-S-sulfanylcysteine + C15813 <=> C15814  (intracellular)
   Genes: Psyr_4816

4. ATP:4-amino-2-methyl-5-phosphomethylpyrimidine phosphotransferase (MNXR55840_i), EC 2.7.4.7
   2-Methyl-4-amino-5-hydroxymethylpyrimidine diphosphate + ADP <=> ATP + 4-amino-2-methyl-5-phosphonatomethylpyrimidine(2-)  (intracellular)
   Genes: Psyr_4340 or MetaCyc_GJ94_4405_MONOMER

5. ATP:4-amino-5-hydroxymethyl-2-methylpyrimidine 5-phosphotransferase (MNXR2985_i), EC 2.7.1.49
   H(+) + ADP + 4-amino-2-methyl-5-phosphonatomethylpyrimidine(2-) <=> ATP + 4-amino-5-hydroxymethyl-2-methylpyrimidine  (intracellular)
   Genes: Psyr_4340 or MetaCyc_GJ94_4405_MONOMER

6. R03472 (MNXR15334_i)
   4-amino-5-hydroxymethyl-2-methylpyrimidine <=> 5-amino-1-(5-phosphonato-D-ribosyl)imidazol-3-ium  (intracellular)
   Genes: Psyr_0544

7. 2-methyl-4-amino-5-hydroxymethylpyrimidine-diphosphate:4-methyl-5-(2-phosphoethyl)-thiazole 2-methyl-4-aminopyridine-5-methenyltransferase (MNXR55960_i), EC 2.5.1.3
   H(+) + 2-Methyl-4-amino-5-hydroxymethylpyrimidine diphosphate + 4-methyl-5-(2-phosphonatooxyethyl)thiazole(2-) <=> diphosphate(3-) + thiamine(1+) monophosphate(2-)  (intracellular)
   Genes: Psyr_4341 or MetaCyc_GJ94_4406_MONOMER

8. ATP:thiamin-phosphate phosphotransferase (MNXR55959_i), EC 2.7.4.16
   ATP + thiamine(1+) monophosphate(2-) <=> ADP + Thiamine diphosphate  (intracellular)
   Genes: Psyr_4457 or MetaCyc_GJ94_4522_MONOMER

9. Thiamin diphosphate phosphohydrolase (MNXR55934_i), EC 3.6.1.15
   H2O + Thiamine diphosphate <=> H(+) + thiamine(1+) monophosphate(2-) + phosphate  (intracellular)
   Genes: Psyr_4457

10. 1-Deoxy-D-xylulose-5-phosphate pyruvate-lyase (carboxylating) (MNXR1819_i), EC 2.2.1.7
   H(+) + pyruvate + D-glyceraldehyde 3-phosphate <=> CO(2) + 1-deoxy-D-xylulose 5-phosphate(2-)  (intracellular)
   Genes: Psyr_0604 or MetaCyc_GJ94_607_MONOMER

11. 2-(2-carboxy-4-methylthiazol-5-yl)ethyl phosphate isomerase (MNXR19154_i), EC 5.3.99.10
   2-(2-carboxy-4-methylthiazol-5-yl)ethyl phosphate <=> (R,Z)- 2-(2-carboxy-4-methylthiazol-5(2H)-ylidene)ethyl phosphate  (intracellular)

12. ATP:4-methyl-5-(2-hydroxyethyl)-thiazole 2-phosphotransferase (MNXR2946_i), EC 2.7.1.50
   H(+) + ADP + 4-methyl-5-(2-phosphonatooxyethyl)thiazole(2-) <=> ATP + 5-(2-hydroxyethyl)-4-methylthiazole  (intracellular)
   Genes: MetaCyc_GJ94_4405_MONOMER

Genes: Psyr_4457, MetaCyc_GJ94_4522_MONOMER, Psyr_0721, Psyr_4816, Psyr_0134, Psyr_1237, Psyr_3220, Psyr_0544, Psyr_4340, MetaCyc_GJ94_4405_MONOMER, Psyr_4341, MetaCyc_GJ94_4406_MONOMER, Psyr_0604, MetaCyc_GJ94_607_MONOMER